Teichoic acid biosynthesis - Halomicrobium mukohataei JP60
KEGG pathway halz00552
Organism: Halomicrobium mukohataei JP60 (Prokaryotes > Archaea > Methanobacteriota > Halomicrobium)
The steps and any description are KEGG's general ones. This genome's genes are matched to them by orthology.
Class: Metabolism > Glycan biosynthesis and metabolism

[Reactions]
  di-trans,poly-cis-Undecaprenyl diphosphate => di-trans,poly-cis-Undecaprenyl phosphate. di-trans,poly-cis-Undecaprenyl diphosphate + H2O <=> di-trans,poly-cis-Undecaprenyl phosphate + Orthophosphate (R05627, EC 3.6.1.27). Catalysed by undecaprenyl-diphosphatase: E5139_11255.
